One subsystem of Lactobacillus rhamnosus strain LRB (Tjmoutinho/Lactobacillus), a genome-scale metabolic model of Lacticaseibacillus rhamnosus: 3 reactions and 6 genes.
The model file names no subsystems; reactions are grouped by the subsystem or pathway that their identifiers have in BiGG, VMH, KEGG or MetaCyc, so a group may be only a fragment of its pathway.

reaction | equation | compartment | EC | gene rule | PMID
ATP:D-fructose-6-phosphate 1-phosphotransferase | ATP + D-fructose-6-phosphate ⇌ ADP + H+ + D-fructose-1,6-bisphosphate | cytosol | 2.7.1.11 | 47715_._206_._peg_._1090 or 47715_._206_._peg_._922 | -
D-Fructose-1,6-bisphosphate 1-phosphohydrolase | H2O + D-fructose-1,6-bisphosphate → Phosphate + D-fructose-6-phosphate | cytosol | 3.1.3.11 | 47715_._206_._peg_._1817 or 47715_._206_._peg_._923 | -
D-fructose-1,6-bisphosphate D-glyceraldehyde-3-phosphate-lyase (glycerone-phosphate-forming) | D-fructose-1,6-bisphosphate ⇌ Glycerone-phosphate + Glyceraldehyde3-phosphate | cytosol | 4.1.2.13 | 47715_._206_._peg_._185 or 47715_._206_._peg_._3014 | -

Subsystem: Methane metabolism